S89_minglc_871_04-11-2021 (andreas-wagner-uzh/community-assembly-2022): Pentose phosphate pathway
Organism: an organism or community that the file does not name
5 reactions.
The model file names no subsystems; reactions are grouped by the subsystem or pathway that their identifiers have in BiGG, VMH, KEGG or MetaCyc, so a group may be only a fragment of its pathway.

1. beta-D-Glucose:NAD+ 1-oxoreductase
   NAD + beta-D-Glucose <-> NADH + H+ + Gluconolactone  (cytosol)

2. D-gluconate hydro-lyase
   glcn -> H2O + 2ddglcn  (cytosol)

3. D-Xylulose 5-phosphate D-glyceraldehyde-3-phosphate-lyase
   Phosphate + D-Xylulose5-phosphate -> H2O + Glyceraldehyde3-phosphate + actp  (cytosol)

4. Sedoheptulose-7-phosphate:D-glyceraldehyde-3-phosphate
   Glyceraldehyde3-phosphate + s7p <-> D-fructose-6-phosphate + D-Erythrose4-phosphate  (cytosol)

5. D-Fructose 6-phosphate:D-glyceraldehyde-3-phosphate glycolaldehyde transferase
   Glyceraldehyde3-phosphate + 6-O-phosphonato-beta-D-fructofuranose <-> D-Xylulose5-phosphate + D-Erythrose4-phosphate  (cytosol)